Pathway: Cell cycle - Caulobacter - Phaeobacter inhibens 2.10
KEGG pathway pgl04112
Organism: Phaeobacter inhibens 2.10 (Prokaryotes > Bacteria > Alphaproteobacteria > Phaeobacter)
Genes are placed on KEGG's reference pathway by orthology. The organism may not use every step.
Class: Cellular Processes > Cell growth and death

Interactions and regulation (reference wiring, genes placed by orthology)
Key: -> activation, -| inhibition, => induced expression, =| repressed expression, --- binding, -+- dissociation, ..> indirect effect, -/- lost interaction, ... state change.
dnaA => gcrA; dnaB
gcrA => ctrA
gcrA =| dnaB
ctrA => ftsQ; ftsZ; ftsA; ftsw; murG; babI; PGA2_c05720 [flp]/PGA2_c05730 [flp]; pleD
PGA2_c15130 [cckA] -> PGA2_c15420 [chpT] (phosphorylation)
PGA2_c15420 [chpT] -> ctrA (phosphorylation)
lon -| babI
the complex of clpP + clpX -| ctrA

Genes
lon (PGA2_c19390): ATP-dependent protease La [K01338; EC 3.4.21.53]
clpP (PGA2_c12500): ATP-dependent Clp protease proteolytic subunit [K01358; EC 3.4.21.92]
dnaA (PGA2_c00010): chromosomal replication initiator protein DnaA [K02313]
dnaB (PGA2_c10740): replicative DNA helicase DnaB [K02314; EC 5.6.2.3]
pleD (PGA2_c08280): response regulator PleD [K02488; EC 2.7.7.65]
murG (PGA2_c09500): UDP-N-acetylglucosamine--N-acetylmuramyl-(pentapeptide) pyrophosphoryl-undecaprenol N-acetylglucosamine transferase MurG [K02563; EC 2.4.1.227]
PGA2_c05720: hypothetical protein [K02651]
PGA2_c05730: hypothetical protein [K02651]
ftsZ (PGA2_c09580): cell division protein FtsZ [K03531]
clpX (PGA2_c12510): ATP-dependent Clp protease ATP-binding subunit ClpX [K03544]
ftsw (PGA2_c09490): cell division protein ftsW [K03588; EC 2.4.99.28]
ftsQ (PGA2_c09560): putative cell division protein FtsQ [K03589]
ftsA (PGA2_c09570): celldivision protein FtsA [K03590]
PGA2_c14160: peptidase M50 [K11749; EC 3.4.24.-]
babI (PGA2_c31830): modification methylase BabI [K13581; EC 2.1.1.72]
gcrA (PGA2_c22290): GcrA cell cycle regulator [K13583]
ctrA (PGA2_c14250): cell cycle response regulator [K13584]
PGA2_c15130: two-component system histidine kinase / response regulator [K13587; EC 2.7.13.3]
PGA2_c15420: hypothetical protein [K13588]
